One subsystem of KBase model GCF_000012585.1, a genome-scale metabolic model of Chlorobium chlorochromatii CaD3: 5 reactions and 4 genes.
The model file names no subsystems; reactions are grouped by the subsystem or pathway that their identifiers have in BiGG, VMH, KEGG or MetaCyc, so a group may be only a fragment of its pathway.

1. (S)-methylmalonyl-CoA carboxy-lyase (propanoyl-CoA-forming), EC 4.1.1.41, 4.1.1.94, 7.2.4.3
   H+ + D-methylmalonyl-CoA => CO2 + Propionyl-CoA  (cytosol)
   Genes: CAG_RS07970

2. Propanoate:CoA ligase (ADP-forming), EC 6.2.1.13
   ATP + CoA + Propionate <=> ADP + Phosphate + Propionyl-CoA  (cytosol)
   Genes: CAG_RS05875 and CAG_RS08830

3. ATP:propanoate adenylyltransferase, EC 6.2.1.1, 6.2.1.17
   PPi + Propionyladenylate => ATP + Propionate  (cytosol)
   Genes: CAG_RS05875 and CAG_RS08830

4. Propionyladenylate:CoA propionyltransferase, EC 6.2.1.1, 6.2.1.17
   CoA + Propionyladenylate => AMP + H+ + Propionyl-CoA  (cytosol)
   Genes: CAG_RS05875 and CAG_RS08830

5. Propane-1,2-diol:NAD+ oxidoreductase, EC 1.1.1.77
   NAD + 1,2-Propanediol <=> NADH + H+ + L-Lactaldehyde  (cytosol)
   Genes: CAG_RS04675

Genes: CAG_RS07970, CAG_RS05875, CAG_RS08830, CAG_RS04675

Subsystem: Propanoate metabolism